A KEGG organism pathway
Organism: Fusobacterium polymorphum (Prokaryotes > Bacteria > Fusobacteriota > Fusobacterium) (part 1 of 2)
Projected from a reference pathway through KEGG orthologs, so not all of it need apply to this organism.

[Reaction sequence 1]
1. Pyruvate <=> (S)-2-Acetolactate. (S)-2-Acetolactate + CO2 <=> 2 Pyruvate (R00226, EC 2.2.1.6). Catalysed by acetolactate synthase I/II/III large subunit: ilvG (ERS445057_00340), ilvB (ERS445057_02335); acetolactate synthase I/III small subunit: ilvH (ERS445057_02334).
2. (S)-2-Acetolactate <=> 3-Hydroxy-3-methyl-2-oxobutanoic acid (R05071, EC 1.1.1.86). Catalysed by ketol-acid reductoisomerase: ilvC (ERS445057_02328).
3. 3-Hydroxy-3-methyl-2-oxobutanoic acid <=> (R)-2,3-Dihydroxy-3-methylbutanoate. (R)-2,3-Dihydroxy-3-methylbutanoate + NADP+ <=> 3-Hydroxy-3-methyl-2-oxobutanoic acid + NADPH + H+ (R04440, EC 1.1.1.86). Catalysed by ketol-acid reductoisomerase: ilvC.
- Alternative to steps 2-3: (S)-2-Acetolactate => (R)-2,3-Dihydroxy-3-methylbutanoate. (R)-2,3-Dihydroxy-3-methylbutanoate + NADP+ <=> (S)-2-Acetolactate + NADPH + H+ (R04439, EC 1.1.1.86). Catalysed by ketol-acid reductoisomerase: ilvC.
4. (R)-2,3-Dihydroxy-3-methylbutanoate <=> 3-Methyl-2-oxobutanoic acid. (R)-2,3-Dihydroxy-3-methylbutanoate <=> 3-Methyl-2-oxobutanoic acid + H2O (R04441, EC 4.2.1.9). Catalysed by dihydroxy-acid dehydratase: ilvD (ERS445057_02337).
5. 3-Methyl-2-oxobutanoic acid <=> L-Valine. L-Valine + 2-Oxoglutarate <=> 3-Methyl-2-oxobutanoic acid + L-Glutamate (R01214, EC 2.6.1.42). Catalysed by branched-chain amino acid aminotransferase: ilvE (ERS445057_00810).
6. New starting compound: 2-Oxobutanoate <=> (S)-2-Aceto-2-hydroxybutanoate. Pyruvate + 2-Oxobutanoate <=> (S)-2-Aceto-2-hydroxybutanoate + CO2 (R08648, EC 2.2.1.6). Catalysed by acetolactate synthase I/II/III large subunit: ilvG, ilvB; acetolactate synthase I/III small subunit: ilvH.
7. (S)-2-Aceto-2-hydroxybutanoate <=> (R)-3-Hydroxy-3-methyl-2-oxopentanoate (R05069, EC 1.1.1.86). Catalysed by ketol-acid reductoisomerase: ilvC.
8. (R)-3-Hydroxy-3-methyl-2-oxopentanoate <=> (R)-2,3-Dihydroxy-3-methylpentanoate. (R)-2,3-Dihydroxy-3-methylpentanoate + NADP+ <=> (R)-3-Hydroxy-3-methyl-2-oxopentanoate + NADPH + H+ (R05068, EC 1.1.1.86). Catalysed by ketol-acid reductoisomerase: ilvC.
9. (R)-2,3-Dihydroxy-3-methylpentanoate <=> (S)-3-Methyl-2-oxopentanoic acid. (R)-2,3-Dihydroxy-3-methylpentanoate <=> (S)-3-Methyl-2-oxopentanoic acid + H2O (R05070, EC 4.2.1.9). Catalysed by dihydroxy-acid dehydratase: ilvD.
10. (S)-3-Methyl-2-oxopentanoic acid <=> L-Isoleucine. L-Isoleucine + 2-Oxoglutarate <=> (S)-3-Methyl-2-oxopentanoic acid + L-Glutamate (R02199, EC 2.6.1.42). Catalysed by branched-chain amino acid aminotransferase: ilvE.

[Reaction sequence 2]
1. L-Aspartate <=> 4-Phospho-L-aspartate. ATP + L-Aspartate <=> ADP + 4-Phospho-L-aspartate (R00480, EC 2.7.2.4). Catalysed by aspartate kinase: thrA (ERS445057_01498).
2. 4-Phospho-L-aspartate <=> L-Aspartate 4-semialdehyde. L-Aspartate 4-semialdehyde + Orthophosphate + NADP+ <=> 4-Phospho-L-aspartate + NADPH + H+ (R02291, EC 1.2.1.11). Catalysed by aspartate-semialdehyde dehydrogenase: asd (ERS445057_01502).
3. L-Aspartate 4-semialdehyde <=> L-Homoserine. L-Homoserine + NAD+ <=> L-Aspartate 4-semialdehyde + NADH + H+ (R01773, EC 1.1.1.3). Catalysed by homoserine dehydrogenase: hom (ERS445057_01499). Alternatively: L-Homoserine + NADP+ <=> L-Aspartate 4-semialdehyde + NADPH + H+ (R01775, EC 1.1.1.3). Catalysed by homoserine dehydrogenase: hom.
4. L-Homoserine <=> O-Phospho-L-homoserine. ATP + L-Homoserine <=> ADP + O-Phospho-L-homoserine (R01771, EC 2.7.1.39). Catalysed by homoserine kinase: thrB_2 (ERS445057_01501); homoserine kinase type II: thrB_1 (ERS445057_01307).
5. O-Phospho-L-homoserine <=> L-Threonine. O-Phospho-L-homoserine + H2O <=> L-Threonine + Orthophosphate (R01466, EC 4.2.3.1). Catalysed by threonine synthase: thrC (ERS445057_01500).

[Reaction sequence 3]
1. 3-Methyl-2-oxobutanoic acid + Acetyl-CoA <=> alpha-Isopropylmalate. alpha-Isopropylmalate + CoA <=> Acetyl-CoA + 3-Methyl-2-oxobutanoic acid + H2O (R01213, EC 2.3.3.13). Catalysed by 2-isopropylmalate synthase: leuA (ERS445057_02333).
2. alpha-Isopropylmalate <=> (2R,3S)-3-Isopropylmalate. alpha-Isopropylmalate <=> 2-Isopropylmaleate + H2O (R03968, EC 4.2.1.33). Catalysed by 3-isopropylmalate/(R)-2-methylmalate dehydratase large subunit: leuC (ERS445057_02332); 3-isopropylmalate/(R)-2-methylmalate dehydratase small subunit: leuD (ERS445057_02331). Then: (2R,3S)-3-Isopropylmalate <=> 2-Isopropylmaleate + H2O (R04001, EC 4.2.1.33). Catalysed by 3-isopropylmalate/(R)-2-methylmalate dehydratase large subunit: leuC; 3-isopropylmalate/(R)-2-methylmalate dehydratase small subunit: leuD.
3. (2R,3S)-3-Isopropylmalate => 4-Methyl-2-oxopentanoate. (2R,3S)-3-Isopropylmalate + NAD+ <=> (2S)-2-Isopropyl-3-oxosuccinate + NADH + H+ (R04426, EC 1.1.1.85). Catalysed by 3-isopropylmalate dehydrogenase: leuB (ERS445057_02330). Then: 4-Methyl-2-oxopentanoate + CO2 <=> (2S)-2-Isopropyl-3-oxosuccinate (R01652). Non-enzymatic.

[Reaction sequence 4]
1. Chorismate <=> Prephenate (R01715, EC 5.4.99.5). Catalysed by chorismate mutase: ERS445057_02103.
2. Prephenate <=> Phenylpyruvate. Prephenate <=> Phenylpyruvate + H2O + CO2 (R01373, EC 4.2.1.51, 4.2.1.91). Catalysed by cyclohexadienyl dehydratase: pheC (ERS445057_00199).
3. Phenylpyruvate <=> L-Phenylalanine. L-Phenylalanine + 2-Oxoglutarate <=> Phenylpyruvate + L-Glutamate (R00694, EC 2.6.1.1, 2.6.1.57). Catalysed by aspartate aminotransferase: ERS445057_01044; aromatic-amino-acid transaminase: tyrB (ERS445057_00790).

[Reaction sequence 5]
1. L-Serine <=> O-Acetyl-L-serine. L-Serine + Acetyl-CoA <=> O-Acetyl-L-serine + CoA (R00586, EC 2.3.1.30). Catalysed by serine O-acetyltransferase: cysE (ERS445057_02121).
2. O-Acetyl-L-serine + Hydrogen sulfide <=> L-Cysteine. O-Acetyl-L-serine + Hydrogen sulfide <=> L-Cysteine + Acetate (R00897, EC 2.5.1.47). Catalysed by cysteine synthase: cysK_1 (ERS445057_00974), cysK_2 (ERS445057_01143), cysK_3 (ERS445057_02120).

[Reaction sequence 6 (genes listed for only part of it)]
1. GTP <=> 2,5-Diamino-6-(5-phospho-D-ribosylamino)pyrimidin-4(3H)-one. GTP + 4 H2O <=> Formate + 2,5-Diamino-6-(5-phospho-D-ribosylamino)pyrimidin-4(3H)-one + 2 Orthophosphate (R00425, EC 3.5.4.25). Catalysed by 3,4-dihydroxy 2-butanone 4-phosphate synthase / GTP cyclohydrolase II: ribBA (ERS445057_02119).
2. 2,5-Diamino-6-(5-phospho-D-ribosylamino)pyrimidin-4(3H)-one <=> 5-Amino-6-(5'-phosphoribosylamino)uracil. 2,5-Diamino-6-(5-phospho-D-ribosylamino)pyrimidin-4(3H)-one + H2O <=> 5-Amino-6-(5'-phosphoribosylamino)uracil + Ammonia (R03459, EC 3.5.4.26). Catalysed by diaminohydroxyphosphoribosylaminopyrimidine deaminase / 5-amino-6-(5-phosphoribosylamino)uracil reductase: ribD (ERS445057_02117).
3. 5-Amino-6-(5'-phosphoribosylamino)uracil <=> 5-Amino-6-(5'-phospho-D-ribitylamino)uracil. 5-Amino-6-(5'-phospho-D-ribitylamino)uracil + NADP+ <=> 5-Amino-6-(5'-phosphoribosylamino)uracil + NADPH + H+ (R03458, EC 1.1.1.193). Catalysed by diaminohydroxyphosphoribosylaminopyrimidine deaminase / 5-amino-6-(5-phosphoribosylamino)uracil reductase: ribD.
4. 5-Amino-6-(5'-phospho-D-ribitylamino)uracil <=> 5-Amino-6-(1-D-ribitylamino)uracil. Reaction R07280. No gene is listed for this step.
5. New starting compound: D-Ribulose 5-phosphate <=> L-3,4-Dihydroxybutan-2-one 4-phosphate. D-Ribulose 5-phosphate <=> L-3,4-Dihydroxybutan-2-one 4-phosphate + Formate (R07281, EC 4.1.99.12). Catalysed by 3,4-dihydroxy 2-butanone 4-phosphate synthase / GTP cyclohydrolase II: ribBA.
6. 5-Amino-6-(1-D-ribitylamino)uracil + L-3,4-Dihydroxybutan-2-one 4-phosphate <=> 6,7-Dimethyl-8-(D-ribityl)lumazine. 5-Amino-6-(1-D-ribitylamino)uracil + L-3,4-Dihydroxybutan-2-one 4-phosphate <=> 6,7-Dimethyl-8-(D-ribityl)lumazine + 2 H2O + Orthophosphate (R04457, EC 2.5.1.78). Catalysed by 6,7-dimethyl-8-ribityllumazine synthase: ribH (ERS445057_02116).
7. 6,7-Dimethyl-8-(D-ribityl)lumazine <=> Riboflavin. 2 6,7-Dimethyl-8-(D-ribityl)lumazine <=> Riboflavin + 5-Amino-6-(1-D-ribitylamino)uracil (R00066, EC 2.5.1.9). Catalysed by riboflavin synthase: ribE (ERS445057_02118).
8. Riboflavin <=> FMN. ATP + Riboflavin <=> ADP + FMN (R00549, EC 2.7.1.26). Catalysed by riboflavin kinase / FMN adenylyltransferase: ribF (ERS445057_01539).
9. FMN <=> FAD. ATP + FMN <=> Diphosphate + FAD (R00161, EC 2.7.7.2). Catalysed by riboflavin kinase / FMN adenylyltransferase: ribF.

[Reaction sequence 7 (genes listed for only part of it)]
1. D-Glyceraldehyde 3-phosphate + Pyruvate <=> 1-Deoxy-D-xylulose 5-phosphate. Pyruvate + D-Glyceraldehyde 3-phosphate <=> 1-Deoxy-D-xylulose 5-phosphate + CO2 (R05636, EC 2.2.1.7). Catalysed by 1-deoxy-D-xylulose-5-phosphate synthase: dxs_2 (ERS445057_00988), dxs_3 (ERS445057_02077).
2. 1-Deoxy-D-xylulose 5-phosphate <=> 2-C-Methyl-D-erythritol 4-phosphate. 2-C-Methyl-D-erythritol 4-phosphate + NADP+ <=> 1-Deoxy-D-xylulose 5-phosphate + NADPH + H+ (R05688, EC 1.1.1.267). Catalysed by 1-deoxy-D-xylulose-5-phosphate reductoisomerase: dxr (ERS445057_00865).
3. 2-C-Methyl-D-erythritol 4-phosphate <=> 4-(Cytidine 5'-diphospho)-2-C-methyl-D-erythritol. 2-C-Methyl-D-erythritol 4-phosphate + CTP <=> 4-(Cytidine 5'-diphospho)-2-C-methyl-D-erythritol + Diphosphate (R05633, EC 2.7.7.60). Catalysed by 2-C-methyl-D-erythritol 4-phosphate cytidylyltransferase: ispD (ERS445057_02175).
4. 4-(Cytidine 5'-diphospho)-2-C-methyl-D-erythritol <=> 2-Phospho-4-(cytidine 5'-diphospho)-2-C-methyl-D-erythritol. 4-(Cytidine 5'-diphospho)-2-C-methyl-D-erythritol + ATP <=> 2-Phospho-4-(cytidine 5'-diphospho)-2-C-methyl-D-erythritol + ADP (R05634, EC 2.7.1.148). Catalysed by 4-diphosphocytidyl-2-C-methyl-D-erythritol kinase: ispE (ERS445057_02310).
5. 2-Phospho-4-(cytidine 5'-diphospho)-2-C-methyl-D-erythritol <=> 2-C-Methyl-D-erythritol 2,4-cyclodiphosphate. 2-Phospho-4-(cytidine 5'-diphospho)-2-C-methyl-D-erythritol <=> 2-C-Methyl-D-erythritol 2,4-cyclodiphosphate + CMP (R05637, EC 4.6.1.12). Catalysed by 2-C-methyl-D-erythritol 2,4-cyclodiphosphate synthase: ispF (ERS445057_00260).
6. 2-C-Methyl-D-erythritol 2,4-cyclodiphosphate <=> 1-Hydroxy-2-methyl-2-butenyl 4-diphosphate. 2-C-Methyl-D-erythritol 2,4-cyclodiphosphate + 2 Reduced ferredoxin <=> 1-Hydroxy-2-methyl-2-butenyl 4-diphosphate + H2O + 2 Oxidized ferredoxin (R08689, EC 1.17.7.1). Catalysed by (E)-4-hydroxy-3-methylbut-2-enyl-diphosphate synthase: ispG (ERS445057_01820). Alternatively: 1-Hydroxy-2-methyl-2-butenyl 4-diphosphate + H2O + Oxidized flavodoxin <=> 2-C-Methyl-D-erythritol 2,4-cyclodiphosphate + Reduced flavodoxin (R10859, EC 1.17.7.3). Catalysed by (E)-4-hydroxy-3-methylbut-2-enyl-diphosphate synthase: ispG.
7. 1-Hydroxy-2-methyl-2-butenyl 4-diphosphate <=> Isopentenyl diphosphate. 1-Hydroxy-2-methyl-2-butenyl 4-diphosphate + 2 Reduced ferredoxin + 2 H+ <=> Isopentenyl diphosphate + 2 Oxidized ferredoxin + H2O (R05884, EC 1.17.7.4). Catalysed by 4-hydroxy-3-methylbut-2-en-1-yl diphosphate reductase: rpsA (ERS445057_00272).
8. Isopentenyl diphosphate <=> Dimethylallyl diphosphate. Reaction R01123. No gene is listed for this step.

[Reaction sequence 8 (genes listed for only part of it)]
1. L-Glutamyl-tRNA(Glu) <=> (S)-4-Amino-5-oxopentanoate. L-Glutamyl-tRNA(Glu) + NADPH + H+ <=> (S)-4-Amino-5-oxopentanoate + tRNA(Glu) + NADP+ (R04109, EC 1.2.1.70). Catalysed by glutamyl-tRNA reductase: hemA (ERS445057_01614).
2. (S)-4-Amino-5-oxopentanoate <=> 5-Aminolevulinate. 5-Aminolevulinate <=> (S)-4-Amino-5-oxopentanoate (R02272, EC 5.4.3.8). Catalysed by glutamate-1-semialdehyde 2,1-aminomutase: hemL (ERS445057_01763).
3. 5-Aminolevulinate <=> Porphobilinogen. 2 5-Aminolevulinate <=> Porphobilinogen + 2 H2O (R00036, EC 4.2.1.24). Catalysed by porphobilinogen synthase: hemB (ERS445057_01834).
4. Porphobilinogen <=> Hydroxymethylbilane. 4 Porphobilinogen + H2O <=> Hydroxymethylbilane + 4 Ammonia (R00084, EC 2.5.1.61). Catalysed by hydroxymethylbilane synthase: hemC (ERS445057_01615).
5. Hydroxymethylbilane <=> Uroporphyrinogen III. Hydroxymethylbilane <=> Uroporphyrinogen III + H2O (R03165, EC 4.2.1.75). Catalysed by uroporphyrinogen III methyltransferase / synthase: cysG (ERS445057_01617).
6. Uroporphyrinogen III <=> Precorrin 2. 2 S-Adenosyl-L-methionine + Uroporphyrinogen III <=> 2 S-Adenosyl-L-homocysteine + Precorrin 2 (R03194, EC 2.1.1.107). Catalysed by uroporphyrinogen III methyltransferase / synthase: cysG.
7. Precorrin 2 <=> Sirohydrochlorin. Precorrin 2 + NAD+ <=> Sirohydrochlorin + NADH + H+ (R03947, EC 1.3.1.76). Catalysed by precorrin-2 dehydrogenase: sirC (ERS445057_01764).
8. Sirohydrochlorin <=> Siroheme. Reaction R02864. No gene is listed for this step.

[Reaction sequence 9 (genes listed for only part of it)]
1. Phosphoenolpyruvate + D-Erythrose 4-phosphate <=> 2-Dehydro-3-deoxy-D-arabino-heptonate 7-phosphate. Phosphoenolpyruvate + D-Erythrose 4-phosphate + H2O <=> 2-Dehydro-3-deoxy-D-arabino-heptonate 7-phosphate + Orthophosphate (R01826, EC 2.5.1.54). Catalysed by 3-deoxy-7-phosphoheptulonate synthase: aroF (ERS445057_02157).
2. 2-Dehydro-3-deoxy-D-arabino-heptonate 7-phosphate <=> 3-Dehydroquinate. Reaction R03083. No gene is listed for this step.
3. 3-Dehydroquinate <=> 3-Dehydroshikimate. 3-Dehydroquinate <=> 3-Dehydroshikimate + H2O (R03084, EC 4.2.1.10). Catalysed by 3-dehydroquinate dehydratase II: aroQ (ERS445057_02358).
4. 3-Dehydroshikimate <=> Shikimate. Reaction R02413. No gene is listed for this step.
5. Shikimate <=> Shikimate 3-phosphate. ATP + Shikimate <=> ADP + Shikimate 3-phosphate (R02412, EC 2.7.1.71). Catalysed by shikimate kinase: aroK (ERS445057_01403).
6. Shikimate 3-phosphate <=> 5-O-(1-Carboxyvinyl)-3-phosphoshikimate. Phosphoenolpyruvate + Shikimate 3-phosphate <=> Orthophosphate + 5-O-(1-Carboxyvinyl)-3-phosphoshikimate (R03460, EC 2.5.1.19). Catalysed by 3-phosphoshikimate 1-carboxyvinyltransferase: aroA (ERS445057_01295).
7. 5-O-(1-Carboxyvinyl)-3-phosphoshikimate <=> Chorismate. 5-O-(1-Carboxyvinyl)-3-phosphoshikimate <=> Chorismate + Orthophosphate (R01714, EC 4.2.3.5). Catalysed by chorismate synthase: aroC (ERS445057_01294).

[Reaction sequence 10 (genes listed for only part of it)]
1. D-Glucose 1-phosphate <=> ADP-glucose. ATP + D-Glucose 1-phosphate <=> Diphosphate + ADP-glucose (R00948, EC 2.7.7.27). Catalysed by glucose-1-phosphate adenylyltransferase: glgC_1 (ERS445057_01370), glgC_2 (ERS445057_01371).
2. ADP-glucose <=> Amylose. ADP-glucose + Amylose <=> ADP + Amylose (R02421, EC 2.4.1.21). Catalysed by starch synthase: glgA (ERS445057_01372).
3. Amylose <=> Starch (R02110, EC 2.4.1.18). Catalysed by 1,4-alpha-glucan branching enzyme: glgB (ERS445057_01369).
4. Starch <=> Maltodextrin. Starch + n H2O <=> (n+1) Maltodextrin (R11261, EC 3.2.1.68). Catalysed by isoamylase: glgX (ERS445057_01421).
5. Maltodextrin <=> 1-alpha-D-[(1->4)-alpha-D-Glucosyl](n-1)-alpha-D-glucopyranoside. Reaction R01824. No gene is listed for this step.
6. 1-alpha-D-[(1->4)-alpha-D-Glucosyl](n-1)-alpha-D-glucopyranoside <=> alpha,alpha-Trehalose. Reaction R11256. No gene is listed for this step.

[Reaction sequence 11]
1. Dimethylallyl diphosphate + Isopentenyl diphosphate <=> Geranyl diphosphate. Dimethylallyl diphosphate + Isopentenyl diphosphate <=> Diphosphate + Geranyl diphosphate (R01658, EC 2.5.1.1). Catalysed by geranylgeranyl diphosphate synthase, type II: ERS445057_00862.
2. Geranyl diphosphate + Isopentenyl diphosphate <=> trans,trans-Farnesyl diphosphate. Geranyl diphosphate + Isopentenyl diphosphate <=> Diphosphate + trans,trans-Farnesyl diphosphate (R02003, EC 2.5.1.10). Catalysed by geranylgeranyl diphosphate synthase, type II: ERS445057_00862.
3. trans,trans-Farnesyl diphosphate + Isopentenyl diphosphate <=> Geranylgeranyl diphosphate. trans,trans-Farnesyl diphosphate + Isopentenyl diphosphate <=> Diphosphate + Geranylgeranyl diphosphate (R02061, EC 2.5.1.29). Catalysed by geranylgeranyl diphosphate synthase, type II: ERS445057_00862.

[Reaction sequence 12 (genes listed for only part of it)]
1. D-Glucose 1-phosphate <=> dTDP-glucose. Reaction R02328. No gene is listed for this step.
2. dTDP-glucose <=> dTDP-4-oxo-6-deoxy-D-glucose. dTDP-glucose <=> dTDP-4-oxo-6-deoxy-D-glucose + H2O (R06513, EC 4.2.1.46). Catalysed by dTDP-glucose 4,6-dehydratase: rffG_2 (ERS445057_00390), ERS445057_00889.
3. dTDP-4-oxo-6-deoxy-D-glucose <=> dTDP-4-dehydro-beta-L-rhamnose (R06514, EC 5.1.3.13). Catalysed by dTDP-4-dehydrorhamnose 3,5-epimerase: rfbC (ERS445057_00364).
4. dTDP-4-dehydro-beta-L-rhamnose <=> dTDP-L-rhamnose. dTDP-L-rhamnose + NADP+ <=> dTDP-4-dehydro-beta-L-rhamnose + NADPH + H+ (R02777, EC 1.1.1.133). Catalysed by dTDP-4-dehydrorhamnose reductase: rmlD (ERS445057_00365).

[Further reactions]
- Acetyl-CoA <=> Acetoacetyl-CoA. 2 Acetyl-CoA <=> CoA + Acetoacetyl-CoA (R00238, EC 2.3.1.9). Catalysed by acetyl-CoA C-acetyltransferase: thlA (ERS445057_01801).
- L-Glutamate <=> L-Glutamyl-tRNA(Glu). tRNA(Glu) + L-Glutamate + ATP <=> L-Glutamyl-tRNA(Glu) + Diphosphate + AMP (R05578, EC 6.1.1.17). Catalysed by glutamyl-tRNA synthetase: gltX (ERS445057_01940).
- 3,4-Dihydroxy-L-phenylalanine <=> 4,5-seco-Dopa. 3,4-Dihydroxy-L-phenylalanine + Oxygen <=> 4,5-seco-Dopa (R08836, EC 1.13.11.-). Catalysed by 4,5-DOPA dioxygenase extradiol: ygiD (ERS445057_01573).
- Anthraniloyl-CoA <=> 2-Methylquinolin-4-ol. Anthraniloyl-CoA + 2 Malonyl-CoA <=> 2-Methylquinolin-4-ol + 3 CO2 + 3 CoA (R12049, EC 2.3.1.-). Catalysed by acyl carrier protein: acpP (ERS445057_00574).
- Indoleglycerol phosphate <=> Indole. Indoleglycerol phosphate <=> Indole + D-Glyceraldehyde 3-phosphate (R02340, EC 4.2.1.20). Catalysed by tryptophan synthase beta chain: trpB (ERS445057_00761).
- L-Methionine <=> S-Adenosyl-L-methionine. Orthophosphate + Diphosphate + S-Adenosyl-L-methionine <=> ATP + L-Methionine + H2O (R00177, EC 2.5.1.6). Catalysed by S-adenosylmethionine synthetase: metK (ERS445057_00814).
- Ammonia <=> L-Glutamine. ATP + L-Glutamate + Ammonia <=> ADP + Orthophosphate + L-Glutamine (R00253, EC 6.3.1.2). Catalysed by glutamine synthetase: glnA (ERS445057_00909).
- L-Glutamine <=> Carbamoyl phosphate. 2 ATP + L-Glutamine + HCO3- + H2O <=> 2 ADP + Orthophosphate + L-Glutamate + Carbamoyl phosphate (R00575, EC 6.3.5.5). Catalysed by carbamoyl-phosphate synthase large subunit: carB (ERS445057_01924); carbamoyl-phosphate synthase small subunit: carA (ERS445057_01925).
- Indoleglycerol phosphate <=> L-Tryptophan. L-Serine + Indoleglycerol phosphate <=> L-Tryptophan + D-Glyceraldehyde 3-phosphate + H2O (R02722, EC 4.2.1.20). Catalysed by tryptophan synthase beta chain: trpB.
- L-Aspartate <=> beta-Alanine. L-Aspartate <=> beta-Alanine + CO2 (R00489, EC 4.1.1.15). Catalysed by glutamate decarboxylase: gadB (ERS445057_01224).
- Prephenate <=> L-Arogenate. Oxaloacetate + L-Arogenate <=> L-Aspartate + Prephenate (R01731, EC 2.6.1.57). Catalysed by aromatic-amino-acid transaminase: tyrB.
- L-Arogenate <=> L-Phenylalanine. L-Arogenate <=> L-Phenylalanine + H2O + CO2 (R00691, EC 4.2.1.51, 4.2.1.91). Catalysed by cyclohexadienyl dehydratase: pheC.

Name of this pathway: Biosynthesis of secondary metabolites - Fusobacterium polymorphum
KEGG pathway fpol01110
Class: Pathway map
